Inositol phosphate metabolism in Staphylococcus aureus M0001
Subsystem of AGORA2 Staphylococcus aureus M0001, a genome-scale metabolic model of Staphylococcus aureus M0001, version 2.01. It holds 3 reactions and 1 gene.

1. Myo-Inositol 1-Phosphatase, EC 3.1.3.25
   H2O + 1D-myo-inositol 1-phosphate(2-) -> myo-inositol + phosphate  (cytosol)
   Genes: SWC_RS07215

2. Myo-Inositol 3-Phosphatase, EC 3.1.3.25
   H2O + 1D-myo-inositol 3-phosphate(2-) -> myo-inositol + phosphate  (cytosol)
   Genes: SWC_RS07215

3. Myo-Inositol 4-Phosphatase, EC 3.1.3.25
   H2O + 1D-myo-inositol 4-phosphate(2-) -> myo-inositol + phosphate  (cytosol)
   Genes: SWC_RS07215